Lactobacillus kullabergensis strain Biut2 (Tjmoutinho/Lactobacillus): Propanoate metabolism
Organism: Lactobacillus kullabergensis
6 reactions and 7 genes.
The model file names no subsystems; reactions are grouped by the subsystem or pathway that their identifiers have in BiGG, VMH, KEGG or MetaCyc, so a group may be only a fragment of its pathway.

reaction | equation | compartment | EC | gene rule | PMID
(S)-2-Methyl-3-oxopropanoyl-CoA:pyruvate carboxyltransferase | Pyruvate + D-methylmalonyl-CoA <-> Oxaloacetate + Propionyl-CoA | cytosol | 2.1.3.1 | 1218493_._3_._peg_._1285 | -
Malonyl-CoA:pyruvate carboxytransferase | Pyruvate + Malonyl-CoA <-> Acetyl-CoA + Oxaloacetate | cytosol | 2.1.3.1 | 1218493_._3_._peg_._1285 | -
propanoyl-CoA:phosphate propanoyltransferase | Phosphate + Propionyl-CoA <-> CoA + Propionyl phosphate | cytosol | 2.3.1.-, 2.3.1.222, 2.3.1.8 | 1218493_._3_._peg_._718 | -
ATP:propanoate phosphotransferase | ATP + Propionate <-> ADP + Propionyl phosphate | cytosol | 2.7.2.1, 2.7.2.15 | 1218493_._3_._peg_._760 | -
3-oxopropanoate:NADP+ oxidoreductase (CoA-malonylating) | NADP + CoA + 3-Oxopropanoate <-> NADPH + H+ + Malonyl-CoA | cytosol | 1.2.1.-, 1.2.1.18, 1.2.1.75 | 1218493_._3_._peg_._1924 | -
2-Hydroxybutyrate:NAD+ oxidoreductase | NAD + 2-Hydroxybutyrate <-> NADH + H+ + 2-Oxobutyrate | cytosol | 1.1.1.27 | 1218493_._3_._peg_._1114 or 1218493_._3_._peg_._1553 or 1218493_._3_._peg_._348 | -

Genes: 1218493_._3_._peg_._1285, 1218493_._3_._peg_._1924, 1218493_._3_._peg_._718, 1218493_._3_._peg_._760, 1218493_._3_._peg_._1114, 1218493_._3_._peg_._1553, 1218493_._3_._peg_._348